Acidaminococcus fermentans DSM 20731 (cgj-tang/MAMBO_MCMC_run): Exchange/demand reaction
Organism: Acidaminococcus fermentans DSM 20731
7 reactions and 107 genes.
The model file names no subsystems; reactions are grouped by the subsystem or pathway that their identifiers have in BiGG, VMH, KEGG or MetaCyc, so a group may be only a fragment of its pathway.

reaction | equation | compartment | EC | gene rule | PMID
DM atp(c) | ATP + Water -> ADP + proton + hydrogenphosphate | cytosol | - | - | -
DNA replication | -> DNA replication | cytosol | - | Unknown and (g.2555.peg.1712 or g.2555.peg.74) and (g.2555.peg.377 or g.2555.peg.1110) and g.2555.peg.838 and (g.2555.peg.1935 or g.2555.peg.1137) and g.2555.peg.1141 and g.2555.peg.1766 and g.2555.peg.1006 and g.2555.peg.264 and Unknown and g.2555.peg.312 and Unknown and g.2555.peg.721 and g.2555.peg.1734 and g.2555.peg.382 and g.2555.peg.1465 and g.2555.peg.731 and Unknown and g.2555.peg.546 and g.2555.peg.684 and g.2555.peg.439 and g.2555.peg.625 and Unknown | -
Protein biosynthesis | -> Protein biosynthesis | cytosol | - | g.2555.peg.1061 and g.2555.peg.825 and g.2555.peg.75 and g.2555.peg.58 and g.2555.peg.1610 and g.2555.peg.869 and g.2555.peg.2045 and g.2555.peg.389 and g.2555.peg.1534 and g.2555.peg.1281 and g.2555.peg.678 and g.2555.peg.1551 and g.2555.peg.1348 and g.2555.peg.1080 and g.2555.peg.238 and g.2555.peg.1982 and g.2555.peg.907 and g.2555.peg.920 and g.2555.peg.1674 and g.2555.peg.1571 and g.2555.peg.1212 and g.2555.peg.1748 and g.2555.peg.1310 and g.2555.peg.305 and g.2555.peg.1751 and g.2555.peg.1019 and g.2555.peg.535 and g.2555.peg.1981 and g.2555.peg.1077 and g.2555.peg.1745 and g.2555.peg.1042 and g.2555.peg.1417 and g.2555.peg.551 and g.2555.peg.908 and g.2555.peg.1494 and g.2555.peg.98 and g.2555.peg.1437 and g.2555.peg.1201 and (g.2555.peg.1269 or g.2555.peg.1616) and g.2555.peg.650 and g.2555.peg.1152 and g.2555.peg.1525 and Unknown and g.2555.peg.1471 and g.2555.peg.1197 and g.2555.peg.1167 and g.2555.peg.1949 and g.2555.peg.289 and g.2555.peg.1708 and g.2555.peg.1476 and g.2555.peg.1070 and g.2555.peg.1381 and g.2555.peg.1221 and g.2555.peg.1993 and g.2555.peg.1667 and g.2555.peg.1977 and g.2555.peg.548 and g.2555.peg.1511 and g.2555.peg.507 and g.2555.peg.1251 and g.2555.peg.1974 and g.2555.peg.1579 and g.2555.peg.1607 and g.2555.peg.1234 and Unknown and g.2555.peg.1497 and g.2555.peg.1934 and g.2555.peg.1801 and g.2555.peg.1562 and g.2555.peg.1574 and g.2555.peg.48 and g.2555.peg.1183 and g.2555.peg.571 and g.2555.peg.1214 and g.2555.peg.741 and g.2555.peg.1779 and g.2555.peg.1339 | -
RNA transcription | -> RNA transcription | cytosol | - | g.2555.peg.991 and g.2555.peg.1701 and Unknown and g.2555.peg.1321 and Unknown and g.2555.peg.839 and g.2555.peg.1144 and g.2555.peg.1178 and g.2555.peg.168 and g.2555.peg.949 and Unknown and g.2555.peg.614 and Unknown | -
Boundary reactions, cytosol, both ways: 4,5-dihydroxy-2,3-pentanedione.
Boundary reactions, cytosol, leaves the system: L-homocysteine.
Boundary reactions, extracellular, leaves the system: Lead.